PHAs Metabolism in Burkholderia gladioli
Subsystem of Burkholderia.gladioli_23_model (LanCong07/maize), a genome-scale metabolic model of Burkholderia gladioli. It holds 58 reactions and 1 gene.
The model file names no subsystems; reactions are grouped by the subsystem or pathway that their identifiers have in BiGG, VMH, KEGG or MetaCyc, so a group may be only a fragment of its pathway.

1. R 3 Hydroxyacid Acyl CoA Synthetase  C101
   3 Hydroxy 4Z decenic acid + ATP + CoA → 3 Hydroxy 4Z decenoyl CoA + AMP + Diphosphate  (cytosol)
   Genes: bin2_SPAdes_re_assembly_contigs_fa_93

2. 3 hydroxyacyl Coa dehydratase   R  3 hydroxy  4Z  decenyl CoA
   3 Hydroxy 4Z decenoyl CoA ⇌ 2 trans 4 cis decadienoyl CoA + H2O  (cytosol)

3. R 3 Hydroxyacid Acyl CoA Synthetase  C120
   3 Hydroxydodecanoic acid + ATP + CoA → (R)-3-Hydroxydodecanoyl-CoA + AMP + Diphosphate  (cytosol)
   Genes: bin2_SPAdes_re_assembly_contigs_fa_93

4. R  Hydroxyacyl CoANADP oxidoreductase
   3-Oxododecanoyl-CoA + H+ + NADPH ⇌ (R)-3-Hydroxydodecanoyl-CoA + NADP+  (cytosol)
   Rhea 45848, 45849; MetaNetX MNXR104021

5. R 3 Hydroxyacid Acyl CoA Synthetase  C141
   3 hydroxy 5Z tetradecenic acid + ATP + CoA → 3 hydroxy 5Z tetradecenyl CoA + AMP + Diphosphate  (cytosol)
   Genes: bin2_SPAdes_re_assembly_contigs_fa_93

6. R  Hydroxyacyl CoANADP oxidoreductase
   3 oxo 5Z tetradecenyl CoA + H+ + NADPH ⇌ 3 hydroxy 5Z tetradecenyl CoA + NADP+  (cytosol)

7. R 3 Hydroxyacid Acyl CoA Synthetase  C40
   ATP + (R)-3-Hydroxybutanoate + CoA → (R)-3-Hydroxybutyryl-CoA + AMP + Diphosphate  (cytosol)
   Genes: bin2_SPAdes_re_assembly_contigs_fa_93

8. R 3 Hydroxyacid Acyl CoA Synthetase  C100
   3 hydroxydecanoic acid + ATP + CoA → (R)-Hydroxydecanoyl-CoA + AMP + Diphosphate  (cytosol)
   Genes: bin2_SPAdes_re_assembly_contigs_fa_93

9. R hydroxy acyl CoA thioesterase  C100
   (R)-Hydroxydecanoyl-CoA + H2O → 3 hydroxydecanoic acid + CoA + H+  (cytosol)

10. R 3 Hydroxyacid Acyl CoA Synthetase  C121
   3 Hydroxydodecanoic 5 en acid + ATP + CoA → (R)-Hydroxydodecanoyl-5-en-CoA + AMP + Diphosphate  (cytosol)
   Genes: bin2_SPAdes_re_assembly_contigs_fa_93

11. R hydroxy acyl CoA thioesterase  C121
   (R)-Hydroxydodecanoyl-5-en-CoA + H2O → 3 Hydroxydodecanoic 5 en acid + CoA + H+  (cytosol)

12. R 3 Hydroxyacid Acyl CoA Synthetase  C121d6
   3 Hydroxydodecanoic 6 en acid + ATP + CoA → 3 hydroxy 6Z dodedecenyl CoA + AMP + Diphosphate  (cytosol)
   Genes: bin2_SPAdes_re_assembly_contigs_fa_93

13. R hydroxy acyl CoA thioesterase  C121d6
   3 hydroxy 6Z dodedecenyl CoA + H2O → 3 Hydroxydodecanoic 6 en acid + CoA + H+  (cytosol)

14. R 3 Hydroxyacid Acyl CoA Synthetase  C140
   3 Hydroxytetradecanoic acid + ATP + CoA → (R)-3-hydroxytetradecanoyl-coa + AMP + Diphosphate  (cytosol)
   Genes: bin2_SPAdes_re_assembly_contigs_fa_93

15. R hydroxy acyl CoA thioesterase  C140
   (R)-3-hydroxytetradecanoyl-coa + H2O → 3 Hydroxytetradecanoic acid + CoA + H+  (cytosol)

16. R 3 Hydroxyacid Acyl CoA Synthetase  C141
   3 hydroxy cis myristol 7 en + ATP + CoA → (R)-3-hydroxy-cis-myristol-7-eoyl-CoA + AMP + Diphosphate  (cytosol)
   Genes: bin2_SPAdes_re_assembly_contigs_fa_93

17. R hydroxy acyl CoA thioesterase  C141
   (R)-3-hydroxy-cis-myristol-7-eoyl-CoA + H2O → 3 hydroxy cis myristol 7 en + CoA + H+  (cytosol)

18. R 3 Hydroxyacid Acyl CoA Synthetase  C142
   3 hydroxy 5Z 8Z tetradecedienic acid + ATP + CoA → 3 hydroxy 5Z 8Z tetradecedienyl CoA + AMP + Diphosphate  (cytosol)
   Genes: bin2_SPAdes_re_assembly_contigs_fa_93

19. R hydroxy acyl CoA thioesterase  C142
   3 hydroxy 5Z 8Z tetradecedienyl CoA + H2O → 3 hydroxy 5Z 8Z tetradecedienic acid + CoA + H+  (cytosol)

20. R 3 Hydroxyacid Acyl CoA Synthetase  C160
   3 Hydroxyhexadecanoic acid + ATP + CoA → 3 Hydroxyhexadecanoyl CoA + AMP + Diphosphate  (cytosol)
   Genes: bin2_SPAdes_re_assembly_contigs_fa_93

21. R hydroxy acyl CoA thioesterase  C160
   3 Hydroxyhexadecanoyl CoA + H2O → 3 Hydroxyhexadecanoic acid + CoA + H+  (cytosol)

22. R 3 Hydroxyacid Acyl CoA Synthetase  C50
   3 Hydroxypentanoic acid + ATP + CoA → 3 Hydroxpypentoyl CoA + AMP + Diphosphate  (cytosol)
   Genes: bin2_SPAdes_re_assembly_contigs_fa_93

23. R hydroxy acyl CoA thioesterase  C50
   3 Hydroxpypentoyl CoA + H2O → 3 Hydroxypentanoic acid + CoA + H+  (cytosol)

24. R 3 Hydroxyacid Acyl CoA Synthetase  C60
   3 hydroxyhexanoic acid + ATP + CoA → (R)-Hydroxyhexanoyl-CoA + AMP + Diphosphate  (cytosol)
   Genes: bin2_SPAdes_re_assembly_contigs_fa_93

25. 3 hydroxyacyl Coa dehydratase   3R  3 hydroxyhexanoyl CoA
   (R)-Hydroxyhexanoyl-CoA ⇌ H2O + Trans-Hex-2-enoyl-CoA  (cytosol)

26. R hydroxy acyl CoA thioesterase  C60
   (R)-Hydroxyhexanoyl-CoA + H2O → 3 hydroxyhexanoic acid + CoA + H+  (cytosol)

27. R 3 Hydroxyacid Acyl CoA Synthetase  C70
   3 hydroxyheptanoic acid + ATP + CoA → 3 Hydroxyheptanoyl CoA + AMP + Diphosphate  (cytosol)
   Genes: bin2_SPAdes_re_assembly_contigs_fa_93

28. 3 hydroxyacyl Coa dehydratase   3R  3 hydroxyheptanoyl CoA
   3 Hydroxyheptanoyl CoA ⇌ H2O + Hep 2 enoyl CoA  (cytosol)

29. R hydroxy acyl CoA thioesterase  C70
   3 Hydroxyheptanoyl CoA + H2O → 3 hydroxyheptanoic acid + CoA + H+  (cytosol)

30. R 3 Hydroxyacid Acyl CoA Synthetase  C80
   3 hydroxyoctanoic acid + ATP + CoA → (R)-Hydroxyoctanoyl-CoA + AMP + Diphosphate  (cytosol)
   Genes: bin2_SPAdes_re_assembly_contigs_fa_93

31. R hydroxy acyl CoA thioesterase  C80
   (R)-Hydroxyoctanoyl-CoA + H2O → 3 hydroxyoctanoic acid + CoA + H+  (cytosol)

32. R 3 Hydroxyacid Acyl CoA Synthetase  C90
   3 hydroxynonanoic acid + ATP + CoA → 3 Hydroxynonanoyl CoA + AMP + Diphosphate  (cytosol)
   Genes: bin2_SPAdes_re_assembly_contigs_fa_93

33. 3 hydroxyacyl Coa dehydratase   3R  3 hydroxynonanoyl CoA
   3 Hydroxynonanoyl CoA ⇌ H2O + Nona 2 enoyl CoA  (cytosol)

34. R hydroxy acyl CoA thioesterase  C90
   3 Hydroxynonanoyl CoA + H2O → 3 hydroxynonanoic acid + CoA + H+  (cytosol)

35. R 3 Hydroxyacid Acyl CoA Synthetase  Phenyl C100
   3 Hydroxy 10 phenyldecanoic acid + ATP + CoA → 3 Hydroxyphenyldecanoyl CoA + AMP + Diphosphate  (cytosol)
   Genes: bin2_SPAdes_re_assembly_contigs_fa_93

36. 3 hydroxyacyl Coa dehydratase   3R  3 hydroxyphenyldecanoyl CoA
   3 Hydroxyphenyldecanoyl CoA ⇌ H2O + Phenyl deca 2 enoyl CoA  (cytosol)

37. R hydroxy phenyl acyl CoA thioesterase  Phenyl C100
   3 Hydroxyphenyldecanoyl CoA + H2O → 3 Hydroxy 10 phenyldecanoic acid + CoA + H+  (cytosol)

38. R 3 Hydroxyacid Acyl CoA Synthetase  Phenyl C40
   3 Hydroxyphenylbutanoic acid + ATP + CoA → 3 Hydroxyphenylbutanoyl CoA + AMP + Diphosphate  (cytosol)
   Genes: bin2_SPAdes_re_assembly_contigs_fa_93

39. 3 hydroxyacyl Coa dehydratase   3R  3 hydroxyphenylbutanoyl CoA
   3 Hydroxyphenylbutanoyl CoA ⇌ H2O + 4 Phenyl but 2 enoyl CoA  (cytosol)

40. R hydroxy phenyl acyl CoA thioesterase  Phenyl C40
   3 Hydroxyphenylbutanoyl CoA + H2O → 3 Hydroxyphenylbutanoic acid + CoA + H+  (cytosol)

41. R 3 Hydroxyacid Acyl CoA Synthetase  Phenyl C50
   3 Hydroxy 5 phenylpentanoic acic + ATP + CoA → 3 Hydroxyphenylpentanoyl CoA + AMP + Diphosphate  (cytosol)
   Genes: bin2_SPAdes_re_assembly_contigs_fa_93

42. R hydroxy phenyl acyl CoA thioesterase  Phenyl C50
   3 Hydroxyphenylpentanoyl CoA + H2O → 3 Hydroxy 5 phenylpentanoic acic + CoA + H+  (cytosol)

43. R 3 Hydroxyacid Acyl CoA Synthetase  Phenyl C60
   3 Hydroxy 6 phenylhexanoic acid + ATP + CoA → 3 Hydroxyphenylhexanoyl CoA + AMP + Diphosphate  (cytosol)
   Genes: bin2_SPAdes_re_assembly_contigs_fa_93

44. R hydroxy phenyl acyl CoA thioesterase  Phenyl C60
   3 Hydroxyphenylhexanoyl CoA + H2O → 3 Hydroxy 6 phenylhexanoic acid + CoA + H+  (cytosol)

45. R 3 Hydroxyacid Acyl CoA Synthetase  Phenyl C70
   3 Hydroxy 7 phenylheptanoic acid + ATP + CoA → 3 Hydroxyphenylheptanoyl CoA + AMP + Diphosphate  (cytosol)
   Genes: bin2_SPAdes_re_assembly_contigs_fa_93

46. 3 hydroxyacyl Coa dehydratase   3R  3 hydroxyphenylheptanoyl CoA
   3 Hydroxyphenylheptanoyl CoA ⇌ H2O + Phenyl hepta 2 enoyl CoA  (cytosol)

47. R hydroxy phenyl acyl CoA thioesterase  Phenyl C70
   3 Hydroxyphenylheptanoyl CoA + H2O → 3 Hydroxy 7 phenylheptanoic acid + CoA + H+  (cytosol)

48. R 3 Hydroxyacid Acyl CoA Synthetase  Phenyl C80
   3 Hydroxy 8 phenyloctanoic acid + ATP + CoA → 3 Hydroxyphenyloctanoyl CoA + AMP + Diphosphate  (cytosol)
   Genes: bin2_SPAdes_re_assembly_contigs_fa_93

49. 3 hydroxyacyl Coa dehydratase   3R  3 hydroxyphenyloctanoyl CoA
   3 Hydroxyphenyloctanoyl CoA ⇌ H2O + Phenyl octa 2 enoyl CoA  (cytosol)

50. R hydroxy phenyl acyl CoA thioesterase  Phenyl C80
   3 Hydroxyphenyloctanoyl CoA + H2O → 3 Hydroxy 8 phenyloctanoic acid + CoA + H+  (cytosol)

51. R 3 Hydroxyacid Acyl CoA Synthetase  Phenyl C90
   3 Hydroxy 9 phenylnonanoic acid + ATP + CoA → 3 Hydroxyphenylnonanoyl CoA + AMP + Diphosphate  (cytosol)
   Genes: bin2_SPAdes_re_assembly_contigs_fa_93

52. 3 hydroxyacyl Coa dehydratase   3R  3 hydroxyphenylnonanoyl CoA
   3 Hydroxyphenylnonanoyl CoA ⇌ H2O + Phenyl nona 2 enoyl CoA  (cytosol)

53. R hydroxy phenyl acyl CoA thioesterase  Phenyl C90
   3 Hydroxyphenylnonanoyl CoA + H2O → 3 Hydroxy 9 phenylnonanoic acid + CoA + H+  (cytosol)

54. R 3 Hydroxyacid Acyl CoA Synthetase  Acetylthio C40
   3 Hydroxy 4 acetylthiobutanoic acid + ATP + CoA → 3 Hydroxy 4 acetylthiobutanyl CoA + AMP + Diphosphate  (cytosol)
   Genes: bin2_SPAdes_re_assembly_contigs_fa_93

55. R hydroxy acetylthio acyl CoA thioesterase  Acetylthio C40
   3 Hydroxy 4 acetylthiobutanyl CoA + H2O → 3 Hydroxy 4 acetylthiobutanoic acid + CoA + H+  (cytosol)

56. R 3 Hydroxyacid Acyl CoA Synthetase  Acetylthio C60
   3 Hydroxy 6acetylthiohexanoic acid + ATP + CoA → 3 Hydroxy 6 acetylthiohexanoyl CoA + AMP + Diphosphate  (cytosol)
   Genes: bin2_SPAdes_re_assembly_contigs_fa_93

57. 3 hydroxyacyl Coa dehydratase   3R  3 hydroxy 6 acetylthiohexanoyl CoA
   3 Hydroxy 6 acetylthiohexanoyl CoA ⇌ 6 acetylthiohex 2 enoyl CoA + H2O  (cytosol)

58. R hydroxy acetylthio acyl CoA thioesterase  Acetylthio C60
   3 Hydroxy 6 acetylthiohexanoyl CoA + H2O → 3 Hydroxy 6acetylthiohexanoic acid + CoA + H+  (cytosol)